A KEGG organism pathway
Organism: Cucumis sativus (cucumber) (Eukaryotes > Plants > Eudicots > Cucumber family) (part 3 of 13)
Derived from the reference map by orthology, which does not show that the pathway is active here.

[Reaction sequence 15]
2. 2-Phosphoglycolate <=> Glycolate. 2-Phosphoglycolate + H2O <=> Glycolate + Orthophosphate (R01334, EC 3.1.3.18). Catalysed by phosphoglycolate phosphatase: 101209186, 101210494.
3. Glycolate + Oxygen <=> Glyoxylate + Hydrogen peroxide (R00475, EC 1.1.3.15). Catalysed by (S)-2-hydroxy-acid oxidase: 101205206, 101205684, 101214327, 101215498.
4. Hydrogen peroxide => Oxygen. 2 Hydrogen peroxide <=> Oxygen + 2 H2O (R00009, EC 1.11.1.6). Catalysed by catalase: 101202931, 101216662, 105435392.
5. From the product of step 3: Glyoxylate + L-Glutamate <=> 2-Oxoglutarate + Glycine. Glycine + 2-Oxoglutarate <=> Glyoxylate + L-Glutamate (R00372, EC 2.6.1.4, 2.6.1.44). Catalysed by alanine-glyoxylate transaminase / (R)-3-amino-2-methylpropionate-pyruvate transaminase: 101203709, 101208662, 101210304, 116403551; alanine-glyoxylate transaminase / serine-glyoxylate transaminase / serine-pyruvate transaminase: 101207975, 101217893; glutamate--glyoxylate aminotransferase: 101207914, 101213570, 101220645.
  Alternative to step 5: Glyoxylate <=> Glycine. L-Alanine + Glyoxylate <=> Pyruvate + Glycine (R00369, EC 2.6.1.44). Catalysed by alanine-glyoxylate transaminase / (R)-3-amino-2-methylpropionate-pyruvate transaminase: 101203709, 101208662, 101210304, 116403551; alanine-glyoxylate transaminase / serine-glyoxylate transaminase / serine-pyruvate transaminase: 101207975, 101217893; glutamate--glyoxylate aminotransferase: 101207914, 101213570, 101220645.
6. Glycine <=> L-Serine. 5,10-Methylenetetrahydrofolate + Glycine + H2O <=> Tetrahydrofolate + L-Serine (R00945, EC 2.1.2.1). Catalysed by glycine hydroxymethyltransferase: 101211272, 101212892, 101215287, 101215910, 101222240, 101222345.
7. L-Serine + Glyoxylate <=> Hydroxypyruvate + Glycine (R00588, EC 2.6.1.45). Catalysed by alanine-glyoxylate transaminase / serine-glyoxylate transaminase / serine-pyruvate transaminase: 101207975, 101217893.
8. Hydroxypyruvate <=> D-Glycerate. D-Glycerate + NAD+ <=> Hydroxypyruvate + NADH + H+ (R01388, EC 1.1.1.29, 1.1.1.81). Catalysed by glycerate dehydrogenase: 101209132; glyoxylate/hydroxypyruvate reductase: 101208766, 101209989, 101215497, 101215727, 101220201. Alternatively: D-Glycerate + NADP+ <=> Hydroxypyruvate + NADPH + H+ (R01392, EC 1.1.1.79, 1.1.1.81). Catalysed by glyoxylate/hydroxypyruvate reductase: 101208766, 101209989, 101215497, 101215727, 101220201; glyoxylate/succinic semialdehyde reductase: 101203992, 101204237.
9. D-Glycerate <=> 3-Phospho-D-glycerate. ATP + D-Glycerate <=> ADP + 3-Phospho-D-glycerate (R01514, EC 2.7.1.31). Catalysed by D-glycerate 3-kinase: 101222060.
10. From the product of step 7: Glycine <=> Ammonia. Glycine + Tetrahydrofolate + NAD+ <=> 5,10-Methylenetetrahydrofolate + Ammonia + CO2 + NADH + H+ (R01221, EC 1.4.1.27). Catalysed by glycine cleavage system P protein (glycine dehydrogenase): 101217746; dihydrolipoyl dehydrogenase: 101207718, 101209306, 101222823; glycine cleavage system T protein (aminomethyltransferase): 101209820; glycine cleavage system H protein: 101217522, 101222346.

[Reaction sequence 16]
1. 5-Phospho-alpha-D-ribose 1-diphosphate <=> 1-(5-Phospho-D-ribosyl)-ATP. 1-(5-Phospho-D-ribosyl)-ATP + Diphosphate <=> ATP + 5-Phospho-alpha-D-ribose 1-diphosphate (R01071, EC 2.4.2.17). Catalysed by ATP phosphoribosyltransferase: 101219620.
2. 1-(5-Phospho-D-ribosyl)-ATP <=> Phosphoribosyl-AMP. 1-(5-Phospho-D-ribosyl)-ATP + H2O <=> Phosphoribosyl-AMP + Diphosphate (R04035, EC 3.6.1.31). Catalysed by phosphoribosyl-AMP cyclohydrolase / phosphoribosyl-ATP pyrophosphohydrolase: 101203648.
3. Phosphoribosyl-AMP <=> 5-(5-Phospho-D-ribosylaminoformimino)-1-(5-phosphoribosyl)-imidazole-4-carboxamide. Phosphoribosyl-AMP + H2O <=> 5-(5-Phospho-D-ribosylaminoformimino)-1-(5-phosphoribosyl)-imidazole-4-carboxamide (R04037, EC 3.5.4.19). Catalysed by phosphoribosyl-AMP cyclohydrolase / phosphoribosyl-ATP pyrophosphohydrolase: 101203648.
4. 5-(5-Phospho-D-ribosylaminoformimino)-1-(5-phosphoribosyl)-imidazole-4-carboxamide <=> N-(5'-Phospho-D-1'-ribulosylformimino)-5-amino-1-(5''-phospho-D-ribosyl)-4-imidazolecarboxamide (R04640, EC 5.3.1.16). Catalysed by phosphoribosylformimino-5-aminoimidazole carboxamide ribotide isomerase: 101205670.
5. N-(5'-Phospho-D-1'-ribulosylformimino)-5-amino-1-(5''-phospho-D-ribosyl)-4-imidazolecarboxamide <=> D-erythro-1-(Imidazol-4-yl)glycerol 3-phosphate. N-(5'-Phospho-D-1'-ribulosylformimino)-5-amino-1-(5''-phospho-D-ribosyl)-4-imidazolecarboxamide + L-Glutamine <=> D-erythro-1-(Imidazol-4-yl)glycerol 3-phosphate + 1-(5'-Phosphoribosyl)-5-amino-4-imidazolecarboxamide + L-Glutamate (R04558, EC 4.3.2.10). Catalysed by imidazole glycerol-phosphate synthase: 101205184.
6. D-erythro-1-(Imidazol-4-yl)glycerol 3-phosphate <=> 3-(Imidazol-4-yl)-2-oxopropyl phosphate. D-erythro-1-(Imidazol-4-yl)glycerol 3-phosphate <=> 3-(Imidazol-4-yl)-2-oxopropyl phosphate + H2O (R03457, EC 4.2.1.19). Catalysed by imidazoleglycerol-phosphate dehydratase: 101211659.
7. 3-(Imidazol-4-yl)-2-oxopropyl phosphate <=> L-Histidinol phosphate. L-Histidinol phosphate + 2-Oxoglutarate <=> 3-(Imidazol-4-yl)-2-oxopropyl phosphate + L-Glutamate (R03243, EC 2.6.1.9). Catalysed by histidinol-phosphate aminotransferase: 101214429.
8. L-Histidinol phosphate <=> L-Histidinol. L-Histidinol phosphate + H2O <=> L-Histidinol + Orthophosphate (R03013, EC 3.1.3.15). Catalysed by inositol-phosphate phosphatase / L-galactose 1-phosphate phosphatase / histidinol-phosphatase: 101205614.
9. L-Histidinol <=> L-Histidinal. L-Histidinol + NAD+ <=> L-Histidinal + NADH + H+ (R03012, EC 1.1.1.23). Catalysed by histidinol dehydrogenase: 101209591.
10. L-Histidinal <=> L-Histidine. L-Histidinal + H2O + NAD+ <=> L-Histidine + NADH + H+ (R01163, EC 1.1.1.23). Catalysed by histidinol dehydrogenase: 101209591.

[Reaction sequence 17 (genes listed for only part of it)]
1. 5-Phospho-alpha-D-ribose 1-diphosphate + L-Glutamine <=> 5-Phosphoribosylamine. 5-Phosphoribosylamine + Diphosphate + L-Glutamate <=> L-Glutamine + 5-Phospho-alpha-D-ribose 1-diphosphate + H2O (R01072, EC 2.4.2.14). Catalysed by amidophosphoribosyltransferase: 101203840.
2. 5-Phosphoribosylamine <=> 5'-Phosphoribosylglycinamide. ATP + 5-Phosphoribosylamine + Glycine <=> ADP + Orthophosphate + 5'-Phosphoribosylglycinamide (R04144, EC 6.3.4.13). Catalysed by phosphoribosylamine---glycine ligase: 101209253.
3. 5'-Phosphoribosylglycinamide <=> 5'-Phosphoribosyl-N-formylglycinamide. 10-Formyltetrahydrofolate + 5'-Phosphoribosylglycinamide <=> Tetrahydrofolate + 5'-Phosphoribosyl-N-formylglycinamide (R04325, EC 2.1.2.2). Catalysed by phosphoribosylglycinamide formyltransferase: 101203972.
4. 5'-Phosphoribosyl-N-formylglycinamide <=> 2-(Formamido)-N1-(5'-phosphoribosyl)acetamidine. ATP + 5'-Phosphoribosyl-N-formylglycinamide + L-Glutamine + H2O <=> ADP + Orthophosphate + 2-(Formamido)-N1-(5'-phosphoribosyl)acetamidine + L-Glutamate (R04463, EC 6.3.5.3). Catalysed by phosphoribosylformylglycinamidine synthase: 101204076.
5. 2-(Formamido)-N1-(5'-phosphoribosyl)acetamidine <=> Aminoimidazole ribotide. ATP + 2-(Formamido)-N1-(5'-phosphoribosyl)acetamidine <=> ADP + Orthophosphate + Aminoimidazole ribotide (R04208, EC 6.3.3.1). Catalysed by phosphoribosylformylglycinamidine cyclo-ligase: 101203249.
6. Aminoimidazole ribotide <=> 5-Carboxyamino-1-(5-phospho-D-ribosyl)imidazole. Reaction R07404. No gene is listed for this step.
7. 5-Carboxyamino-1-(5-phospho-D-ribosyl)imidazole <=> 1-(5-Phospho-D-ribosyl)-5-amino-4-imidazolecarboxylate. Reaction R07405. No gene is listed for this step.
  Alternative to steps 6-7: Aminoimidazole ribotide <=> 1-(5-Phospho-D-ribosyl)-5-amino-4-imidazolecarboxylate. 1-(5-Phospho-D-ribosyl)-5-amino-4-imidazolecarboxylate <=> Aminoimidazole ribotide + CO2 (R04209, EC 4.1.1.21). Catalysed by phosphoribosylaminoimidazole carboxylase: 101220975.
8. 1-(5-Phospho-D-ribosyl)-5-amino-4-imidazolecarboxylate <=> 1-(5'-Phosphoribosyl)-5-amino-4-(N-succinocarboxamide)-imidazole. ATP + 1-(5-Phospho-D-ribosyl)-5-amino-4-imidazolecarboxylate + L-Aspartate <=> ADP + Orthophosphate + 1-(5'-Phosphoribosyl)-5-amino-4-(N-succinocarboxamide)-imidazole (R04591, EC 6.3.2.6). Catalysed by phosphoribosylaminoimidazole-succinocarboxamide synthase: 101217870.
9. 1-(5'-Phosphoribosyl)-5-amino-4-(N-succinocarboxamide)-imidazole <=> 1-(5'-Phosphoribosyl)-5-amino-4-imidazolecarboxamide. 1-(5'-Phosphoribosyl)-5-amino-4-(N-succinocarboxamide)-imidazole <=> Fumarate + 1-(5'-Phosphoribosyl)-5-amino-4-imidazolecarboxamide (R04559, EC 4.3.2.2). Catalysed by adenylosuccinate lyase: 101209967.
10. 1-(5'-Phosphoribosyl)-5-amino-4-imidazolecarboxamide <=> 1-(5'-Phosphoribosyl)-5-formamido-4-imidazolecarboxamide. 10-Formyltetrahydrofolate + 1-(5'-Phosphoribosyl)-5-amino-4-imidazolecarboxamide <=> Tetrahydrofolate + 1-(5'-Phosphoribosyl)-5-formamido-4-imidazolecarboxamide (R04560, EC 2.1.2.3). Catalysed by phosphoribosylaminoimidazolecarboxamide formyltransferase / IMP cyclohydrolase: 101206006.
11. 1-(5'-Phosphoribosyl)-5-formamido-4-imidazolecarboxamide <=> IMP. IMP + H2O <=> 1-(5'-Phosphoribosyl)-5-formamido-4-imidazolecarboxamide (R01127, EC 3.5.4.10). Catalysed by phosphoribosylaminoimidazolecarboxamide formyltransferase / IMP cyclohydrolase: 101206006.

[Reaction sequence 18 (genes listed for only part of it)]
1. L-Methionine <=> S-Adenosyl-L-methionine. Orthophosphate + Diphosphate + S-Adenosyl-L-methionine <=> ATP + L-Methionine + H2O (R00177, EC 2.5.1.6). Catalysed by S-adenosylmethionine synthetase: 101214617, 101215251, 101222328.
2. S-Adenosyl-L-methionine <=> S-Adenosylmethioninamine. S-Adenosyl-L-methionine + H+ <=> S-Adenosylmethioninamine + CO2 (R00178, EC 4.1.1.50). Catalysed by S-adenosylmethionine decarboxylase: 101207514, 101213486, 101215844, 101216328.
3. S-Adenosylmethioninamine <=> 5'-Methylthioadenosine. S-Adenosylmethioninamine + Putrescine <=> 5'-Methylthioadenosine + Spermidine (R01920, EC 2.5.1.16). Catalysed by spermidine synthase: 101210007, 101212743, 101213410, 101221659, 101222254.
4. 5'-Methylthioadenosine <=> 5-Methylthio-D-ribose. 5'-Methylthioadenosine + H2O <=> Adenine + 5-Methylthio-D-ribose (R01401, EC 3.2.2.16). Catalysed by 5'-methylthioadenosine nucleosidase: 101204791.
5. 5-Methylthio-D-ribose <=> S-Methyl-5-thio-D-ribose 1-phosphate. ATP + 5-Methylthio-D-ribose <=> ADP + S-Methyl-5-thio-D-ribose 1-phosphate (R04143, EC 2.7.1.100). Catalysed by 5-methylthioribose kinase: 101222633.
6. S-Methyl-5-thio-D-ribose 1-phosphate <=> S-Methyl-5-thio-D-ribulose 1-phosphate (R04420, EC 5.3.1.23). Catalysed by methylthioribose-1-phosphate isomerase: 101210526.
7. S-Methyl-5-thio-D-ribulose 1-phosphate <=> 2,3-Diketo-5-methylthiopentyl-1-phosphate. S-Methyl-5-thio-D-ribulose 1-phosphate <=> 2,3-Diketo-5-methylthiopentyl-1-phosphate + H2O (R07392, EC 4.2.1.109). Catalysed by methylthioribulose 1-phosphate dehydratase / enolase-phosphatase E1: 101205098, 101221712.
8. 2,3-Diketo-5-methylthiopentyl-1-phosphate <=> 2-Hydroxy-3-keto-5-methylthiopentenyl-1-phosphate. Reaction R07393. No gene is listed for this step.
9. 2-Hydroxy-3-keto-5-methylthiopentenyl-1-phosphate <=> 1,2-Dihydroxy-5-(methylthio)pent-1-en-3-one. Reaction R07394. No gene is listed for this step.
  Alternative to steps 8-9: 2,3-Diketo-5-methylthiopentyl-1-phosphate <=> 1,2-Dihydroxy-5-(methylthio)pent-1-en-3-one. 2,3-Diketo-5-methylthiopentyl-1-phosphate + H2O <=> 1,2-Dihydroxy-5-(methylthio)pent-1-en-3-one + Orthophosphate (R07395, EC 3.1.3.77). Catalysed by methylthioribulose 1-phosphate dehydratase / enolase-phosphatase E1: 101205098, 101221712.
10. 1,2-Dihydroxy-5-(methylthio)pent-1-en-3-one <=> 4-Methylthio-2-oxobutanoic acid. 1,2-Dihydroxy-5-(methylthio)pent-1-en-3-one + Oxygen <=> 4-Methylthio-2-oxobutanoic acid + Formate (R07364, EC 1.13.11.54). Catalysed by 1,2-dihydroxy-3-keto-5-methylthiopentene dioxygenase: 101204622, 101222292.
11. 4-Methylthio-2-oxobutanoic acid => L-Methionine. 4-Methylthio-2-oxobutanoic acid + L-Glutamate <=> L-Methionine + 2-Oxoglutarate (R07396, EC 2.6.1.5). Catalysed by tyrosine aminotransferase: 101212407, 101221092. Alternatively: L-Glutamine + 4-Methylthio-2-oxobutanoic acid <=> 2-Oxoglutaramate + L-Methionine (R12507, EC 2.6.1.117). Catalysed by L-glutamine---4-(methylsulfanyl)-2-oxobutanoate aminotransferase: 101217124.

[Reaction sequence 19]
1. L-Glutamate <=> L-Glutamyl-tRNA(Glu). tRNA(Glu) + L-Glutamate + ATP <=> L-Glutamyl-tRNA(Glu) + Diphosphate + AMP (R05578, EC 6.1.1.17). Catalysed by glutamyl-tRNA synthetase: 101212759, 101218513.
2. L-Glutamyl-tRNA(Glu) <=> (S)-4-Amino-5-oxopentanoate. L-Glutamyl-tRNA(Glu) + NADPH + H+ <=> (S)-4-Amino-5-oxopentanoate + tRNA(Glu) + NADP+ (R04109, EC 1.2.1.70). Catalysed by glutamyl-tRNA reductase: 101208135, 101220615.
3. (S)-4-Amino-5-oxopentanoate <=> 5-Aminolevulinate. 5-Aminolevulinate <=> (S)-4-Amino-5-oxopentanoate (R02272, EC 5.4.3.8). Catalysed by glutamate-1-semialdehyde 2,1-aminomutase: 101207399.
4. 5-Aminolevulinate <=> Porphobilinogen. 2 5-Aminolevulinate <=> Porphobilinogen + 2 H2O (R00036, EC 4.2.1.24). Catalysed by porphobilinogen synthase: 101222312.
5. Porphobilinogen <=> Hydroxymethylbilane. 4 Porphobilinogen + H2O <=> Hydroxymethylbilane + 4 Ammonia (R00084, EC 2.5.1.61). Catalysed by hydroxymethylbilane synthase: 101219749.
6. Hydroxymethylbilane <=> Uroporphyrinogen III. Hydroxymethylbilane <=> Uroporphyrinogen III + H2O (R03165, EC 4.2.1.75). Catalysed by uroporphyrinogen-III synthase: 101203770.
7. Uroporphyrinogen III <=> Coproporphyrinogen III. Uroporphyrinogen III <=> Coproporphyrinogen III + 4 CO2 (R03197, EC 4.1.1.37). Catalysed by uroporphyrinogen decarboxylase: 101212208, 101212245.
8. Coproporphyrinogen III <=> Protoporphyrinogen IX. Coproporphyrinogen III + Oxygen <=> Protoporphyrinogen IX + 2 CO2 + 2 H2O (R03220, EC 1.3.3.3). Catalysed by coproporphyrinogen III oxidase: 101209548.
9. Protoporphyrinogen IX <=> Protoporphyrin. Protoporphyrinogen IX + 3 Oxygen <=> Protoporphyrin + 3 Hydrogen peroxide (R03222, EC 1.3.3.4). Catalysed by protoporphyrinogen/coproporphyrinogen III oxidase: 101213181, 101214667.
10. Protoporphyrin <=> Heme. Protoporphyrin + Fe2+ <=> Heme + 2 H+ (R00310, EC 4.98.1.1). Catalysed by protoporphyrin/coproporphyrin ferrochelatase: 101216568, HEMH (101217584).

[Reaction sequence 20 (genes listed for only part of it)]
1. Chorismate <=> Isochorismate (R01717, EC 5.4.4.2). Catalysed by menaquinone-specific isochorismate synthase: 101218602; isochorismate synthase / 2-succinyl-5-enolpyruvyl-6-hydroxy-3-cyclohexene-1-carboxylate synthase / 2-succinyl-6-hydroxy-2,4-cyclohexadiene-1-carboxylate synthase / o-succinylbenzoate synthase: 101217012.
2. Isochorismate <=> 2-Succinyl-5-enolpyruvyl-6-hydroxy-3-cyclohexene-1-carboxylate. Isochorismate + 2-Oxoglutarate <=> 2-Succinyl-5-enolpyruvyl-6-hydroxy-3-cyclohexene-1-carboxylate + CO2 (R08165, EC 2.2.1.9). Catalysed by isochorismate synthase / 2-succinyl-5-enolpyruvyl-6-hydroxy-3-cyclohexene-1-carboxylate synthase / 2-succinyl-6-hydroxy-2,4-cyclohexadiene-1-carboxylate synthase / o-succinylbenzoate synthase: 101217012.
3. 2-Succinyl-5-enolpyruvyl-6-hydroxy-3-cyclohexene-1-carboxylate <=> (1R,6R)-6-Hydroxy-2-succinylcyclohexa-2,4-diene-1-carboxylate. 2-Succinyl-5-enolpyruvyl-6-hydroxy-3-cyclohexene-1-carboxylate <=> (1R,6R)-6-Hydroxy-2-succinylcyclohexa-2,4-diene-1-carboxylate + Pyruvate (R08166, EC 4.2.99.20). Catalysed by isochorismate synthase / 2-succinyl-5-enolpyruvyl-6-hydroxy-3-cyclohexene-1-carboxylate synthase / 2-succinyl-6-hydroxy-2,4-cyclohexadiene-1-carboxylate synthase / o-succinylbenzoate synthase: 101217012.
4. (1R,6R)-6-Hydroxy-2-succinylcyclohexa-2,4-diene-1-carboxylate <=> 2-Succinylbenzoate. 2-Succinylbenzoate + H2O <=> (1R,6R)-6-Hydroxy-2-succinylcyclohexa-2,4-diene-1-carboxylate (R04031, EC 4.2.1.113). Catalysed by isochorismate synthase / 2-succinyl-5-enolpyruvyl-6-hydroxy-3-cyclohexene-1-carboxylate synthase / 2-succinyl-6-hydroxy-2,4-cyclohexadiene-1-carboxylate synthase / o-succinylbenzoate synthase: 101217012.
5. 2-Succinylbenzoate <=> 2-Succinylbenzoyl-CoA. ATP + 2-Succinylbenzoate + CoA <=> AMP + Diphosphate + 2-Succinylbenzoyl-CoA (R04030, EC 6.2.1.26). Catalysed by o-succinylbenzoate---CoA ligase: 101212842.
6. 2-Succinylbenzoyl-CoA <=> 1,4-Dihydroxy-2-naphthoyl-CoA. 2-Succinylbenzoyl-CoA <=> 1,4-Dihydroxy-2-naphthoyl-CoA + H2O (R07263, EC 4.1.3.36). Catalysed by naphthoate synthase: 101216706.
7. 1,4-Dihydroxy-2-naphthoyl-CoA <=> 1,4-Dihydroxy-2-naphthoate. 1,4-Dihydroxy-2-naphthoyl-CoA + H2O <=> 1,4-Dihydroxy-2-naphthoate + CoA (R07262, EC 3.1.2.28). Catalysed by 1,4-dihydroxy-2-naphthoyl-CoA hydrolase: 101206950, 101207188.
8. 1,4-Dihydroxy-2-naphthoate <=> 2-Carboxy-1,4-naphthoquinone. Reaction R12254. No gene is listed for this step.
9. 2-Carboxy-1,4-naphthoquinone + Phytyl diphosphate <=> 2-Phytyl-1,4-naphthoquinone. Phytyl diphosphate + 2-Carboxy-1,4-naphthoquinone <=> 2-Phytyl-1,4-naphthoquinone + Diphosphate + CO2 (R12255, EC 2.5.1.130). Catalysed by 2-carboxy-1,4-naphthoquinone phytyltransferase: 101221829.
10. 2-Phytyl-1,4-naphthoquinone <=> Demethylphylloquinol. 2-Phytyl-1,4-naphthoquinone + NADPH + H+ <=> Demethylphylloquinol + NADP+ (R11061, EC 1.6.5.12). Catalysed by demethylphylloquinone reductase: 101223053.
11. Demethylphylloquinol <=> Phylloquinol. Demethylphylloquinol + S-Adenosyl-L-methionine <=> Phylloquinol + S-Adenosyl-L-homocysteine (R04994, EC 2.1.1.329). Catalysed by demethylphylloquinol methyltransferase: 101208642.

[Reaction sequence 21]
1. GTP <=> 2,5-Diamino-6-(5-phospho-D-ribosylamino)pyrimidin-4(3H)-one. GTP + 4 H2O <=> Formate + 2,5-Diamino-6-(5-phospho-D-ribosylamino)pyrimidin-4(3H)-one + 2 Orthophosphate (R00425, EC 3.5.4.25). Catalysed by 3,4-dihydroxy 2-butanone 4-phosphate synthase / GTP cyclohydrolase II: 101212510, 101222220, 101222456.
2. 2,5-Diamino-6-(5-phospho-D-ribosylamino)pyrimidin-4(3H)-one <=> 5-Amino-6-(5'-phosphoribosylamino)uracil. 2,5-Diamino-6-(5-phospho-D-ribosylamino)pyrimidin-4(3H)-one + H2O <=> 5-Amino-6-(5'-phosphoribosylamino)uracil + Ammonia (R03459, EC 3.5.4.26). Catalysed by diaminohydroxyphosphoribosylaminopyrimidine deaminase / 5-amino-6-(5-phosphoribosylamino)uracil reductase: 101202904, 101205892, 101206129.
3. 5-Amino-6-(5'-phosphoribosylamino)uracil <=> 5-Amino-6-(5'-phospho-D-ribitylamino)uracil. 5-Amino-6-(5'-phospho-D-ribitylamino)uracil + NADP+ <=> 5-Amino-6-(5'-phosphoribosylamino)uracil + NADPH + H+ (R03458, EC 1.1.1.193). Catalysed by diaminohydroxyphosphoribosylaminopyrimidine deaminase / 5-amino-6-(5-phosphoribosylamino)uracil reductase: 101202904, 101205892, 101206129.
4. 5-Amino-6-(5'-phospho-D-ribitylamino)uracil <=> 5-Amino-6-(1-D-ribitylamino)uracil. 5-Amino-6-(5'-phospho-D-ribitylamino)uracil + H2O <=> 5-Amino-6-(1-D-ribitylamino)uracil + Orthophosphate (R07280, EC 3.1.3.104). Catalysed by FMN hydrolase / 5-amino-6-(5-phospho-D-ribitylamino)uracil phosphatase: 101210563; 5-amino-6-(5-phospho-D-ribitylamino)uracil phosphatase: 101210862.
5. New starting compound: D-Ribulose 5-phosphate <=> L-3,4-Dihydroxybutan-2-one 4-phosphate. D-Ribulose 5-phosphate <=> L-3,4-Dihydroxybutan-2-one 4-phosphate + Formate (R07281, EC 4.1.99.12). Catalysed by 3,4-dihydroxy 2-butanone 4-phosphate synthase / GTP cyclohydrolase II: 101212510, 101222220, 101222456.
6. 5-Amino-6-(1-D-ribitylamino)uracil + L-3,4-Dihydroxybutan-2-one 4-phosphate <=> 6,7-Dimethyl-8-(D-ribityl)lumazine. 5-Amino-6-(1-D-ribitylamino)uracil + L-3,4-Dihydroxybutan-2-one 4-phosphate <=> 6,7-Dimethyl-8-(D-ribityl)lumazine + 2 H2O + Orthophosphate (R04457, EC 2.5.1.78). Catalysed by 6,7-dimethyl-8-ribityllumazine synthase: 101204063.
7. 6,7-Dimethyl-8-(D-ribityl)lumazine <=> Riboflavin. 2 6,7-Dimethyl-8-(D-ribityl)lumazine <=> Riboflavin + 5-Amino-6-(1-D-ribitylamino)uracil (R00066, EC 2.5.1.9). Catalysed by riboflavin synthase: 101204942, 105435790.
8. Riboflavin <=> FMN. ATP + Riboflavin <=> ADP + FMN (R00549, EC 2.7.1.26). Catalysed by riboflavin kinase / FMN hydrolase: 101204867, 101207959.
9. FMN <=> FAD. ATP + FMN <=> Diphosphate + FAD (R00161, EC 2.7.7.2). Catalysed by FAD synthetase: 101215305.

[Reaction sequence 22]
1. L-Leucine <=> 4-Methyl-2-oxopentanoate. L-Leucine + 2-Oxoglutarate <=> 4-Methyl-2-oxopentanoate + L-Glutamate (R01090, EC 2.6.1.42). Catalysed by branched-chain amino acid aminotransferase: 101214004, 101217437.
2. 4-Methyl-2-oxopentanoate + Enzyme N6-(lipoyl)lysine => [Dihydrolipoyllysine-residue (2-methylpropanoyl)transferase] S-(3-methylbutanoyl)dihydrolipoyllysine. 4-Methyl-2-oxopentanoate + Thiamin diphosphate <=> 3-Methyl-1-hydroxybutyl-ThPP + CO2 (R07601, EC 1.2.4.4). Catalysed by 2-oxoisovalerate dehydrogenase E1 component subunit alpha: 101205130, 101216977; 2-oxoisovalerate dehydrogenase E1 component subunit beta: 101216174. Then: 3-Methyl-1-hydroxybutyl-ThPP + Enzyme N6-(lipoyl)lysine <=> [Dihydrolipoyllysine-residue (2-methylpropanoyl)transferase] S-(3-methylbutanoyl)dihydrolipoyllysine + Thiamin diphosphate (R07602, EC 1.2.4.4). Catalysed by 2-oxoisovalerate dehydrogenase E1 component subunit alpha: 101205130, 101216977; 2-oxoisovalerate dehydrogenase E1 component subunit beta: 101216174.
3. [Dihydrolipoyllysine-residue (2-methylpropanoyl)transferase] S-(3-methylbutanoyl)dihydrolipoyllysine <=> 3-Methylbutanoyl-CoA + Enzyme N6-(dihydrolipoyl)lysine. 3-Methylbutanoyl-CoA + Enzyme N6-(dihydrolipoyl)lysine <=> CoA + [Dihydrolipoyllysine-residue (2-methylpropanoyl)transferase] S-(3-methylbutanoyl)dihydrolipoyllysine (R04097, EC 2.3.1.168). Catalysed by 2-oxoisovalerate dehydrogenase E2 component (dihydrolipoyl transacylase): 101206829.
4. Enzyme N6-(dihydrolipoyl)lysine <=> Enzyme N6-(lipoyl)lysine. Reaction R07618 (101207718, 101209306, 101222823), as in step 6 of reaction sequence 8.
5. From the product of step 3: 3-Methylbutanoyl-CoA <=> 3-Methylcrotonyl-CoA. 3-Methylbutanoyl-CoA + FAD <=> 3-Methylcrotonyl-CoA + FADH2 (R04095, EC 1.3.8.4, 1.3.8.7). Catalysed by acyl-CoA dehydrogenase: 101207559; isovaleryl-CoA dehydrogenase: 101216988.
6. 3-Methylcrotonyl-CoA <=> 3-Methylglutaconyl-CoA. ATP + 3-Methylcrotonyl-CoA + HCO3- <=> ADP + Orthophosphate + 3-Methylglutaconyl-CoA (R04138, EC 6.4.1.4). Catalysed by 3-methylcrotonyl-CoA carboxylase alpha subunit: 101221786; 3-methylcrotonyl-CoA carboxylase beta subunit: 101204438.
7. 3-Methylglutaconyl-CoA <=> (S)-3-Hydroxy-3-methylglutaryl-CoA. (S)-3-Hydroxy-3-methylglutaryl-CoA <=> 3-Methylglutaconyl-CoA + H2O (R02085, EC 4.2.1.18). Catalysed by methylglutaconyl-CoA hydratase: 101203900.
8. (S)-3-Hydroxy-3-methylglutaryl-CoA <=> Acetoacetate. (S)-3-Hydroxy-3-methylglutaryl-CoA <=> Acetyl-CoA + Acetoacetate (R01360, EC 4.1.3.4). Catalysed by hydroxymethylglutaryl-CoA lyase: 101203798, 101207316.

[Reaction sequence 23]
1. D-Glyceraldehyde 3-phosphate + Pyruvate <=> 1-Deoxy-D-xylulose 5-phosphate. Pyruvate + D-Glyceraldehyde 3-phosphate <=> 1-Deoxy-D-xylulose 5-phosphate + CO2 (R05636, EC 2.2.1.7). Catalysed by 1-deoxy-D-xylulose-5-phosphate synthase: 101207760, 101214927, 101218190, 101220427.
2. 1-Deoxy-D-xylulose 5-phosphate <=> 2-C-Methyl-D-erythritol 4-phosphate. 2-C-Methyl-D-erythritol 4-phosphate + NADP+ <=> 1-Deoxy-D-xylulose 5-phosphate + NADPH + H+ (R05688, EC 1.1.1.267). Catalysed by 1-deoxy-D-xylulose-5-phosphate reductoisomerase: 101207716.
3. 2-C-Methyl-D-erythritol 4-phosphate <=> 4-(Cytidine 5'-diphospho)-2-C-methyl-D-erythritol. 2-C-Methyl-D-erythritol 4-phosphate + CTP <=> 4-(Cytidine 5'-diphospho)-2-C-methyl-D-erythritol + Diphosphate (R05633, EC 2.7.7.60). Catalysed by 2-C-methyl-D-erythritol 4-phosphate cytidylyltransferase: 101212112.
4. 4-(Cytidine 5'-diphospho)-2-C-methyl-D-erythritol <=> 2-Phospho-4-(cytidine 5'-diphospho)-2-C-methyl-D-erythritol. 4-(Cytidine 5'-diphospho)-2-C-methyl-D-erythritol + ATP <=> 2-Phospho-4-(cytidine 5'-diphospho)-2-C-methyl-D-erythritol + ADP (R05634, EC 2.7.1.148). Catalysed by 4-diphosphocytidyl-2-C-methyl-D-erythritol kinase: 101221308.
5. 2-Phospho-4-(cytidine 5'-diphospho)-2-C-methyl-D-erythritol <=> 2-C-Methyl-D-erythritol 2,4-cyclodiphosphate. 2-Phospho-4-(cytidine 5'-diphospho)-2-C-methyl-D-erythritol <=> 2-C-Methyl-D-erythritol 2,4-cyclodiphosphate + CMP (R05637, EC 4.6.1.12). Catalysed by 2-C-methyl-D-erythritol 2,4-cyclodiphosphate synthase: 101212970.
6. 2-C-Methyl-D-erythritol 2,4-cyclodiphosphate <=> 1-Hydroxy-2-methyl-2-butenyl 4-diphosphate. 2-C-Methyl-D-erythritol 2,4-cyclodiphosphate + 2 Reduced ferredoxin <=> 1-Hydroxy-2-methyl-2-butenyl 4-diphosphate + H2O + 2 Oxidized ferredoxin (R08689, EC 1.17.7.1). Catalysed by (E)-4-hydroxy-3-methylbut-2-enyl-diphosphate synthase: 101214344. Alternatively: 1-Hydroxy-2-methyl-2-butenyl 4-diphosphate + H2O + Oxidized flavodoxin <=> 2-C-Methyl-D-erythritol 2,4-cyclodiphosphate + Reduced flavodoxin (R10859, EC 1.17.7.3). Catalysed by (E)-4-hydroxy-3-methylbut-2-enyl-diphosphate synthase: 101214344.
7. 1-Hydroxy-2-methyl-2-butenyl 4-diphosphate <=> Isopentenyl diphosphate. 1-Hydroxy-2-methyl-2-butenyl 4-diphosphate + 2 Reduced ferredoxin + 2 H+ <=> Isopentenyl diphosphate + 2 Oxidized ferredoxin + H2O (R05884, EC 1.17.7.4). Catalysed by 4-hydroxy-3-methylbut-2-en-1-yl diphosphate reductase: 101205824, 101212295.
8. Isopentenyl diphosphate <=> Dimethylallyl diphosphate (R01123, EC 5.3.3.2). Catalysed by isopentenyl-diphosphate Delta-isomerase: 101208431, 101209923.

[Reaction sequence 24]
1. L-Aspartate <=> 4-Phospho-L-aspartate. ATP + L-Aspartate <=> ADP + 4-Phospho-L-aspartate (R00480, EC 2.7.2.4). Catalysed by aspartate kinase: 101222001; bifunctional aspartokinase / homoserine dehydrogenase 1: 101202843.
2. 4-Phospho-L-aspartate <=> L-Aspartate 4-semialdehyde. L-Aspartate 4-semialdehyde + Orthophosphate + NADP+ <=> 4-Phospho-L-aspartate + NADPH + H+ (R02291, EC 1.2.1.11). Catalysed by aspartate-semialdehyde dehydrogenase: 101206329.
3. L-Aspartate 4-semialdehyde <=> (2S,4S)-4-Hydroxy-2,3,4,5-tetrahydrodipicolinate. L-Aspartate 4-semialdehyde + Pyruvate <=> (2S,4S)-4-Hydroxy-2,3,4,5-tetrahydrodipicolinate + H2O (R10147, EC 4.3.3.7). Catalysed by 4-hydroxy-tetrahydrodipicolinate synthase: 101211954.
4. (2S,4S)-4-Hydroxy-2,3,4,5-tetrahydrodipicolinate <=> 2,3,4,5-Tetrahydrodipicolinate. 2,3,4,5-Tetrahydrodipicolinate + NAD+ + H2O <=> (2S,4S)-4-Hydroxy-2,3,4,5-tetrahydrodipicolinate + NADH + H+ (R04198, EC 1.17.1.8). Catalysed by 4-hydroxy-tetrahydrodipicolinate reductase: 101222467. Alternatively: 2,3,4,5-Tetrahydrodipicolinate + NADP+ + H2O <=> (2S,4S)-4-Hydroxy-2,3,4,5-tetrahydrodipicolinate + NADPH + H+ (R04199, EC 1.17.1.8). Catalysed by 4-hydroxy-tetrahydrodipicolinate reductase: 101222467.
5. 2,3,4,5-Tetrahydrodipicolinate <=> LL-2,6-Diaminoheptanedioate. LL-2,6-Diaminoheptanedioate + 2-Oxoglutarate <=> 2,3,4,5-Tetrahydrodipicolinate + L-Glutamate + H2O (R07613, EC 2.6.1.83). Catalysed by LL-diaminopimelate aminotransferase: 101216470, 101217452.
6. LL-2,6-Diaminoheptanedioate <=> meso-2,6-Diaminoheptanedioate (R02735, EC 5.1.1.7). Catalysed by diaminopimelate epimerase: 101218612.
7. meso-2,6-Diaminoheptanedioate <=> L-Lysine. meso-2,6-Diaminoheptanedioate <=> L-Lysine + CO2 (R00451, EC 4.1.1.20). Catalysed by diaminopimelate decarboxylase: 101208417.

[Reaction sequence 25]
1. ADP <=> dADP. dADP + Thioredoxin disulfide + H2O <=> Thioredoxin + ADP (R02017, EC 1.17.4.1). Catalysed by ribonucleoside-diphosphate reductase subunit M1: 101210105; ribonucleoside-diphosphate reductase subunit M2: 101222416.
2. dADP <=> dATP. ATP + dADP <=> ADP + dATP (R01137, EC 2.7.4.6). Catalysed by nucleoside-diphosphate kinase: 101210301, 101212831, 101217169.
3. New starting compound: GDP <=> dGDP. dGDP + Thioredoxin disulfide + H2O <=> GDP + Thioredoxin (R02019, EC 1.17.4.1). Catalysed by ribonucleoside-diphosphate reductase subunit M1: 101210105; ribonucleoside-diphosphate reductase subunit M2: 101222416.
4. dGDP <=> dGTP. ATP + dGDP <=> ADP + dGTP (R01857, EC 2.7.4.6). Catalysed by nucleoside-diphosphate kinase: 101210301, 101212831, 101217169.
5. New starting compound: CDP <=> dCDP. dCDP + Thioredoxin disulfide + H2O <=> Thioredoxin + CDP (R02024, EC 1.17.4.1). Catalysed by ribonucleoside-diphosphate reductase subunit M1: 101210105; ribonucleoside-diphosphate reductase subunit M2: 101222416.
6. dCDP <=> dCTP. ATP + dCDP <=> ADP + dCTP (R02326, EC 2.7.4.6). Catalysed by nucleoside-diphosphate kinase: 101210301, 101212831, 101217169.

The pathway described above: Metabolic pathways - Cucumis sativus (cucumber)
KEGG pathway csv01100
